Unassigned in Salmonella enterica subsp enterica serovar Enteritidis str 2010K 0669
Subsystem of AGORA2 Salmonella enterica subsp enterica serovar Enteritidis str 2010K 0669, a genome-scale metabolic model of Salmonella enterica subsp enterica serovar Enteritidis str 2010K 0669, version 2.01. It holds 6 reactions and 12 genes.

- H+ + Oxaloacetate => CO2 + Pyruvate in the cytosol. Oxaloacetate Decarboxylase (EC 1.1.1.38, 1.1.1.40, 4.1.1.-, 4.1.1.3), encoded by (YQY_RS0106510 or YQY_RS0118095 or YQY_RS0117025) or (YQY_RS0123645 or YQY_RS0118100) or (YQY_RS0123640 or YQY_RS0118105). KEGG R00219; MetaNetX MNXR102097.
- ATP + H+ + Propionate => Propinol adenylate + Diphosphate in the cytosol. Propanoate:CoA ligase (AMP-forming) irreversible, encoded by YQY_RS0111610.
- Propinol adenylate + CoA <=> AMP + H+ + Propanoyl-CoA in the cytosol. Propinol Adenylate:Coa Ligase (AMP-Forming) Ec:6.2.1.17 Ec:6.2.1.1, encoded by YQY_RS0111610. MetaNetX MNXR5630.
- ATP + D-glycerate => 3-Phospho-D-glycerate + ADP + H+ in the cytosol. ATP:(R)-Glycerate 3-Phosphotransferase Ec:2.7.1.31, encoded by YQY_RS0113285 or YQY_RS0109150 or YQY_RS0107630. MetaNetX MNXR2756.
- Isocitrate + NADP+ <=> oxalatosuccinate(3-) + H+ + NADPH in the cytosol. Isocitrate:NADP+ Oxidoreductase (Decarboxylating) Ec:1.1.1.42, encoded by YQY_RS0105900. KEGG R01899; MetaNetX MNXR105340.
- oxalatosuccinate(3-) + H+ => 2-Oxoglutarate + CO2 in the cytosol. Oxalosuccinate:NADP+ Oxidoreductase (Decarboxylating) Ec:1.1.1.42, encoded by YQY_RS0105900. KEGG R00268; MetaNetX MNXR105305.